One subsystem of Path2Models BMID000000142703, a genome-scale metabolic model of Psychroflexus torquis (strain ATCC 700755 / ACAM 623): 1 reaction and 1 gene.
The model assigns no subsystems; reactions are grouped by the KEGG pathway of their KEGG reaction, so a group may be only a fragment of its pathway. Arrows are two-way because the pipeline did not curate directions.

reaction | equation | compartment | EC | gene rule | PMID
chorismate hydroxymutase | chorismate(2-) <=> isochorismate(2-) | intracellular | 5.4.4.2, 5.4.99.6 | P700755_000459 | -

Subsystem: Biosynthesis of siderophore group nonribosomal peptides